One subsystem of 1031746.3 (emmamglass/PATHGENN), a genome-scale metabolic model of Campylobacter hyointestinalis subsp. hyointestinalis LMG 9260: 15 reactions and 18 genes.
The model file names no subsystems; reactions are grouped by the subsystem or pathway that their identifiers have in BiGG, VMH, KEGG or MetaCyc, so a group may be only a fragment of its pathway.
Gene identifiers with a prefix, such as chyo:CHH_0795, appear to be sequence matches in KEGG and can belong to other species.

1. Succinate-Semialdehyde Dehydrogenase (Nad(P)+), EC 1.2.1.16, 1.2.1.79
   4-Oxobutanoate + H2O + NADP <=> NADPH + Succinate + 2 H+  (cytosol)
   Genes: chyo:CHH_0795

2. Succinate-semialdehyde dehydrogenase, EC 1.2.1.16, 1.2.1.24
   H2O + NAD + 4-Oxobutanoate <=> NADH + Succinate + 2 H+  (cytosol)
   Genes: chyo:CHH_0795

3. 2-Oxosuccinamate amidohydrolase, EC 3.5.1.-, 3.5.1.3
   2-Oxosuccinamate + H2O <=> NH3 + Oxaloacetate  (cytosol)
   Genes: camy:CSUIS_1635

4. 2-oxoglutarate-glutamate aminotransferase, EC 2.6.1.1
   L-Aspartate + 2-Oxoglutarate <=> Oxaloacetate + L-Glutamate  (cytosol)
   Genes: chyo:CHH_0959

5. GOGAT, EC 1.4.1.13
   NADP + 2 L-Glutamate <=> NADPH + 2-Oxoglutarate + L-Glutamine + H+  (cytosol)
   Genes: sva:SVA_2724 or chyo:CHH_1524 or bbay:A4V04_07485 or chyo:CHH_1523

6. Glutamate Dehydrogenase 2, EC 1.4.1.3, 1.4.1.4
   H2O + NADP + L-Glutamate <=> NADPH + NH3 + 2-Oxoglutarate + H+  (cytosol)
   Genes: sva:SVA_2724 or chyo:CHH_1524 or bbay:A4V04_07485 or chyo:CHH_1601 or chyo:CHH_1523

7. 2-Oxoglutaramate amidohydrolase, EC 3.5.1.-, 3.5.1.111, 3.5.1.3
   2-Oxoglutaramate + H2O <=> NH3 + 2-Oxoglutarate  (cytosol)
   Genes: camy:CSUIS_1635

8. GLUN, EC 3.5.1.2, 3.5.1.38, 6.3.5.4
   H2O + L-Glutamine => NH3 + L-Glutamate  (cytosol)
   Genes: chyo:CHH_1436 or ctc:CTC_01706 or haxi:HAALTHF_04080n or chyo:CHH_1489

9. Glutamate-Ammonia Ligase, EC 6.3.1.2
   ATP + NH3 + L-Glutamate => ADP + Phosphate + L-Glutamine + H+  (cytosol)
   Genes: chyo:CHH_1129

10. Glucosamine--Fructose-6-Phosphate Aminotransferase (Isomerizing), EC 2.6.1.16
   L-Glutamine + D-fructose-6-phosphate <=> L-Glutamate + D-Glucosamine phosphate  (cytosol)
   Genes: chyo:CHH_0513

11. L-aspartate:L-glutamine amido-ligase (AMP-forming), EC 6.3.5.4
   H2O + ATP + L-Aspartate + L-Glutamine => PPi + AMP + L-Glutamate + 2 H+ + L-Asparagine  (cytosol)

12. ASNN, EC 3.5.1.1, 3.5.1.38
   L-Asparagine + H2O => NH3 + L-Aspartate  (cytosol)
   Genes: chyo:CHH_0879

13. ARGSS, EC 6.3.4.5
   Citrulline + ATP + L-Aspartate => L-Argininosuccinate + PPi + AMP + 2 H+  (cytosol)
   Genes: chyo:CHH_0974

14. 2-(Nomega-L-arginino)succinate arginine-lyase (fumarate-forming), EC 4.3.2.1
   L-Argininosuccinate <=> L-Arginine + Fumarate  (cytosol)
   Genes: chyo:CHH_1311

15. L-Aspartate ammonia-lyase, EC 3.5.1.38, 4.3.1.1
   L-Aspartate <=> NH3 + Fumarate  (cytosol)
   Genes: chyo:CHH_1636

Genes: chyo:CHH_0959, sva:SVA_2724, chyo:CHH_1524, bbay:A4V04_07485, chyo:CHH_1523, chyo:CHH_1601, chyo:CHH_1436, ctc:CTC_01706, haxi:HAALTHF_04080n, chyo:CHH_1489, chyo:CHH_0974, chyo:CHH_1129, chyo:CHH_0879, chyo:CHH_0795, chyo:CHH_0513, chyo:CHH_1636, chyo:CHH_1311, camy:CSUIS_1635

Subsystem: Alanine, aspartate and glutamate metabolism